Generated by homology with MetaCyc database (JunGeng/Microbiota-D3): ppGpp biosynthesis
Organism: Lactobacillus johnsonii ATCC 33200
3 reactions and 1 gene.

1. guanosine 3'-diphosphate 5'-triphosphate 3'-diphosphatase, EC 3.1.7.2
   pppGpp + H2O → GTP + diphosphate + H+  (system)
   Genes: WP_004895132.1
   Evidence: PMID 365225

2. GDP diphosphokinase;GDP pyrophosphokinase, EC 2.7.6.5
   ATP + GDP → AMP + ppGpp  (system)
   Genes: WP_004895132.1

3. guanosine-3',5'-bis(diphosphate) 3'-diphosphatase, EC 3.1.7.2
   ppGpp + H2O → GDP + diphosphate + H+  (system)
   Genes: WP_004895132.1